Reactions with no subsystem in Saccharomyces cerevisiae S288C (part 117 of 132)
Subsystem of modelSCE_BGL (edkerk/pcSecYeastSpecies), a genome-scale metabolic model of Saccharomyces cerevisiae S288C. It holds 21256 reactions and 874 genes.

19790. YML115C_M8_COPII_TransM_ERGL1B_sec_Sec12p_Sar1p_Sec23p_Sec24p_Bet1p_Bos1p_complex Pre budding complex forming for soluble proteins (YML115C_COPII_TransM_ERGL1B_sec_Sec12p_Sar1p_Sec23p_Sec24p_Bet1p_Bos1p_complex)
   H2O + GTP + YML115C_M8 => H+ + phosphate + GDP + YML115C_M8_COP_coated  (endoplasmic reticulum)

19791. YML115C M9 ERAD misfold sec Kar2p complex (YML115C_misfold_ERAD_sec_Kar2p_complex)
   13 H2O + 13 ATP + YML115C_M9 => 13 H+ + 13 phosphate + 13 ADP + YML115C_M9_misf  (endoplasmic reticulum)

19792. YML115C M9 ERAD2B (YML115C_ERAD2B)
   YML115C_M9_misf => YML115C_M9_misf_G1  (endoplasmic reticulum)

19793. YML115C_M9_ER demanosylation_s_ERAD3A_sec_Mns1p_complex (YML115C_ERAD3A_sec_Mns1p_complex)
   2 H2O + YML115C_M9_misf_G1 => 2 D-mannose + YML115C_M9_misf_G2  (endoplasmic reticulum)

19794. YML115C_M9_ERNG_FL_NG_Htm1p_Pdi1P complex ER demanosylation (YML115C_ERAD4A_sec_Mnl1p_Pdi1p_complex)
   2 H2O + YML115C_M9_misf_G2 => 2 D-mannose + YML115C_M9_misf_G3  (endoplasmic reticulum)

19795. YML115C M9 GPImisfoldII (YML115C_ERAD5B)
   YML115C_M9_misf_G3 => YML115C_M9_misf_G4  (endoplasmic reticulum)

19796. YML115C M9 sec Cue1p Ubc6p Ubc7p Hrd1p Hrd3p Der1p complex (YML115C_ERADM_sec_Cue1p_Ubc6p_Ubc7p_Hrd1p_Hrd3p_Der1p_complex)
   YML115C_M9_misf_G4 => YML115C_M9_misf_G5  (endoplasmic reticulum)

19797. YML115C M9 ERADM2 sec Cue1p Ubc6p Ubc7p Doa10p complex (YML115C_ERADM2_sec_Cue1p_Ubc6p_Ubc7p_Doa10p_complex)
   YML115C_M9_misf_G4 => YML115C_M9_misf_G5  (endoplasmic reticulum)

19798. YML115C M9 cycle accumulation (YML115C_cycle_accumulation)
   YML115C_M9_misf => YML115C_M9_misf2  (endoplasmic reticulum)

19799. YML115C M9 cycle accumulation sec acc kar2p complex (YML115C_cycle_accumulation_sec_acc_Kar2p_complex)
   130 H2O + 130 ATP + YML115C_M9_misf2 => 130 H+ + 130 phosphate + 130 ADP + YML115C_M9_misfolding_acc  (endoplasmic reticulum)

19800. YMR022W_Post_translation_PSTA_sec_RAC_complex
   YMR022W_peptide => YMR022W_translocate_1  (cytoplasm)

19801. YMR022W_Post_translation_PSTA_sec_Ssa1_Ydj1_Snl1_complex
   H2O + ATP + YMR022W_translocate_1 => H+ + phosphate + ADP + YMR022W_translocate_2  (cytoplasm)

19802. YMR022W_Post_translation_PSTA_sec_SEC61SEC63C_complex
   YMR022W_translocate_2 => YMR022W_translocate_3  (cytoplasm)

19803. YMR149W signal peptide recognition (YMR149W_co_translation_TC_sec_SRPC_complex)
   YMR149W_peptide => YMR149W_translocate_1  (cytoplasm)

19804. YMR149W signal peptide recognition (YMR149W_co_translation_TC_sec_SRC_complex)
   YMR149W_translocate_1 => YMR149W_translocate_2  (cytoplasm)

19805. Biding of YMR149W-SRPC-SRC to the translocator SEC61C SRCPC and SRC dissociation (YMR149W_co_translation_TC_sec_SEC61C_complex)
   2 H2O + 2 GTP + YMR149W_translocate_2 => H+ + 2 phosphate + 2 GDP + YMR149W_translocate_3  (cytoplasm)

19806. Biding of YMR149W-SRPC-SRC to the translocator SEC61C alternative SRCPC and SRC dissociation (YMR149W_co_translation_TC_sec_SSH1C_complex)
   2 H2O + 2 GTP + YMR149W_translocate_2 => H+ + 2 phosphate + 2 GDP + YMR149W_translocate_3  (cytoplasm)

19807. YMR264W signal peptide recognition (YMR264W_co_translation_TC_sec_SRPC_complex)
   YMR264W_peptide => YMR264W_translocate_1  (cytoplasm)

19808. YMR264W signal peptide recognition (YMR264W_co_translation_TC_sec_SRC_complex)
   YMR264W_translocate_1 => YMR264W_translocate_2  (cytoplasm)

19809. Biding of YMR264W-SRPC-SRC to the translocator SEC61C SRCPC and SRC dissociation (YMR264W_co_translation_TC_sec_SEC61C_complex)
   2 H2O + 2 GTP + YMR264W_translocate_2 => H+ + 2 phosphate + 2 GDP + YMR264W_translocate_3  (cytoplasm)

19810. Biding of YMR264W-SRPC-SRC to the translocator SEC61C alternative SRCPC and SRC dissociation (YMR264W_co_translation_TC_sec_SSH1C_complex)
   2 H2O + 2 GTP + YMR264W_translocate_2 => H+ + 2 phosphate + 2 GDP + YMR264W_translocate_3  (cytoplasm)

19811. YNL064C folding into c (YNL064C_folding_c)
   YNL064C_peptide => YNL064C_folding  (cytoplasm)

19812. YNL064C Misfolding (YNL064C_misfold_c)
   YNL064C_folding => YNL064C_misfolding  (cytoplasm)

19813. YNL064C Misfolding (YNL064C_degradation_misfolding_c)
   YNL064C_misfolding => YNL064C_subunit  (cytoplasm)

19814. r_YNL064C_subunit_degradation
   531 H2O + 531 ATP + YNL064C_subunit => 531 H+ + 531 phosphate + 37 L-glutamate + 7 L-methionine + 30 L-alanine + 14 L-glutamine + 531 ADP + 28 L-aspartate + 50 L-glycine + 19 L-arginine + 10 L-asparagine + 16 L-serine + 11 L-cysteine + 7 L-histidine + 28 L-isoleucine + 23 L-proline + 13 L-threonine + L-tryptophan + 11 L-tyrosine + 20 L-leucine + 41 L-lysine + 19 L-phenylalanine + 25 L-valine  (cytoplasm)

19815. YNL287W_Post_translation_PSTA_sec_RAC_complex
   YNL287W_peptide => YNL287W_translocate_1  (cytoplasm)

19816. YNL287W_Post_translation_PSTA_sec_Ssa1_Ydj1_Snl1_complex
   H2O + ATP + YNL287W_translocate_1 => H+ + phosphate + ADP + YNL287W_translocate_2  (cytoplasm)

19817. YNL287W_Post_translation_PSTA_sec_SEC61SEC63C_complex
   YNL287W_translocate_2 => YNL287W_translocate_3  (cytoplasm)

19818. YNR006W_Post_translation_PSTA_sec_RAC_complex
   YNR006W_peptide => YNR006W_translocate_1  (cytoplasm)

19819. YNR006W_Post_translation_PSTA_sec_Ssa1_Ydj1_Snl1_complex
   H2O + ATP + YNR006W_translocate_1 => H+ + phosphate + ADP + YNR006W_translocate_2  (cytoplasm)

19820. YNR006W_Post_translation_PSTA_sec_SEC61SEC63C_complex
   YNR006W_translocate_2 => YNR006W_translocate_3  (cytoplasm)

19821. YNR026C signal peptide recognition (YNR026C_co_translation_TC_sec_SRPC_complex)
   YNR026C_peptide => YNR026C_translocate_1  (cytoplasm)

19822. YNR026C signal peptide recognition (YNR026C_co_translation_TC_sec_SRC_complex)
   YNR026C_translocate_1 => YNR026C_translocate_2  (cytoplasm)

19823. Biding of YNR026C-SRPC-SRC to the translocator SEC61C SRCPC and SRC dissociation (YNR026C_co_translation_TC_sec_SEC61C_complex)
   2 H2O + 2 GTP + YNR026C_translocate_2 => H+ + 2 phosphate + 2 GDP + YNR026C_translocate_3  (cytoplasm)

19824. Biding of YNR026C-SRPC-SRC to the translocator SEC61C alternative SRCPC and SRC dissociation (YNR026C_co_translation_TC_sec_SSH1C_complex)
   2 H2O + 2 GTP + YNR026C_translocate_2 => H+ + 2 phosphate + 2 GDP + YNR026C_translocate_3  (cytoplasm)

19825. YNR026C_ERNG_NG_OSTC_complex ER N-glycosylation (YNR026C_ERNG_NG_sec_OSTC_complex)
   2 Glucose(3)Mannose(9)GlucoseNAc(2)-PP-dolichol + YNR026C => 2 dolichyl phosphate + YNR026C_G3M9  (endoplasmic reticulum)

19826. YNR026C_ERNG_FLI_NG_Cwh41p_complex ER Glycan trimming I (YNR026C_ERNG_FLI_NG_sec_Cwh41p_complex)
   2 H2O + YNR026C_G3M9 => 2 D-glucose + YNR026C_G2M9  (endoplasmic reticulum)

19827. YNR026C_ERNG_FLII_NG_Rot2p_complex ER Glycan trimming II (YNR026C_ERNG_FLII_NG_sec_Rot2p_complex)
   2 H2O + YNR026C_G2M9 => 2 D-glucose + YNR026C_G1M9  (endoplasmic reticulum)

19828. YNR026C_ERNG_FLIII_NG_Rot2p_complex ER Glycan trimming III (YNR026C_ERNG_FLIII_NG_sec_Rot2p_complex)
   2 H2O + YNR026C_G1M9 => 2 D-glucose + YNR026C_M9  (endoplasmic reticulum)

19829. YNR026C_ERNG_FLIV_NG_Mns1p_complex ER demanosylation I (YNR026C_ERNG_FLIV_NG_sec_Mns1p_complex)
   2 H2O + YNR026C_M9 => 2 D-mannose + YNR026C_M8  (endoplasmic reticulum)

19830. YNR026C_M8_COPII_TransM_ERGL1B_sec_Sec12p_Sar1p_Sec23p_Sec24p_Bet1p_Bos1p_complex Pre budding complex forming for soluble proteins (YNR026C_COPII_TransM_ERGL1B_sec_Sec12p_Sar1p_Sec23p_Sec24p_Bet1p_Bos1p_complex)
   H2O + GTP + YNR026C_M8 => H+ + phosphate + GDP + YNR026C_M8_COP_coated  (endoplasmic reticulum)

19831. YNR026C M9 ERAD misfold sec Kar2p complex (YNR026C_misfold_ERAD_sec_Kar2p_complex)
   12 H2O + 12 ATP + YNR026C_M9 => 12 H+ + 12 phosphate + 12 ADP + YNR026C_M9_misf  (endoplasmic reticulum)

19832. YNR026C M9 ERAD2B (YNR026C_ERAD2B)
   YNR026C_M9_misf => YNR026C_M9_misf_G1  (endoplasmic reticulum)

19833. YNR026C_M9_ER demanosylation_s_ERAD3A_sec_Mns1p_complex (YNR026C_ERAD3A_sec_Mns1p_complex)
   2 H2O + YNR026C_M9_misf_G1 => 2 D-mannose + YNR026C_M9_misf_G2  (endoplasmic reticulum)

19834. YNR026C_M9_ERNG_FL_NG_Htm1p_Pdi1P complex ER demanosylation (YNR026C_ERAD4A_sec_Mnl1p_Pdi1p_complex)
   2 H2O + YNR026C_M9_misf_G2 => 2 D-mannose + YNR026C_M9_misf_G3  (endoplasmic reticulum)

19835. YNR026C M9 GPImisfoldII (YNR026C_ERAD5B)
   YNR026C_M9_misf_G3 => YNR026C_M9_misf_G4  (endoplasmic reticulum)

19836. YNR026C M9 sec Cue1p Ubc6p Ubc7p Hrd1p Hrd3p Der1p complex (YNR026C_ERADM_sec_Cue1p_Ubc6p_Ubc7p_Hrd1p_Hrd3p_Der1p_complex)
   YNR026C_M9_misf_G4 => YNR026C_M9_misf_G5  (endoplasmic reticulum)

19837. YNR026C M9 ERADM2 sec Cue1p Ubc6p Ubc7p Doa10p complex (YNR026C_ERADM2_sec_Cue1p_Ubc6p_Ubc7p_Doa10p_complex)
   YNR026C_M9_misf_G4 => YNR026C_M9_misf_G5  (endoplasmic reticulum)

19838. YNR026C M9 cycle accumulation (YNR026C_cycle_accumulation)
   YNR026C_M9_misf => YNR026C_M9_misf2  (endoplasmic reticulum)

19839. YNR026C M9 cycle accumulation sec acc kar2p complex (YNR026C_cycle_accumulation_sec_acc_Kar2p_complex)
   120 H2O + 120 ATP + YNR026C_M9_misf2 => 120 H+ + 120 phosphate + 120 ADP + YNR026C_M9_misfolding_acc  (endoplasmic reticulum)

19840. YOL013C signal peptide recognition (YOL013C_co_translation_TC_sec_SRPC_complex)
   YOL013C_peptide => YOL013C_translocate_1  (cytoplasm)

19841. YOL013C signal peptide recognition (YOL013C_co_translation_TC_sec_SRC_complex)
   YOL013C_translocate_1 => YOL013C_translocate_2  (cytoplasm)

19842. Biding of YOL013C-SRPC-SRC to the translocator SEC61C SRCPC and SRC dissociation (YOL013C_co_translation_TC_sec_SEC61C_complex)
   2 H2O + 2 GTP + YOL013C_translocate_2 => H+ + 2 phosphate + 2 GDP + YOL013C_translocate_3  (cytoplasm)

19843. Biding of YOL013C-SRPC-SRC to the translocator SEC61C alternative SRCPC and SRC dissociation (YOL013C_co_translation_TC_sec_SSH1C_complex)
   2 H2O + 2 GTP + YOL013C_translocate_2 => H+ + 2 phosphate + 2 GDP + YOL013C_translocate_3  (cytoplasm)

19844. YOL031C signal peptide recognition (YOL031C_co_translation_TC_sec_SRPC_complex)
   YOL031C_peptide => YOL031C_translocate_1  (cytoplasm)

19845. YOL031C signal peptide recognition (YOL031C_co_translation_TC_sec_SRC_complex)
   YOL031C_translocate_1 => YOL031C_translocate_2  (cytoplasm)

19846. Biding of YOL031C-SRPC-SRC to the translocator SEC61C SRCPC and SRC dissociation (YOL031C_co_translation_TC_sec_SEC61C_complex)
   2 H2O + 2 GTP + YOL031C_translocate_2 => H+ + 2 phosphate + 2 GDP + YOL031C_translocate_3  (cytoplasm)

19847. Biding of YOL031C-SRPC-SRC to the translocator SEC61C alternative SRCPC and SRC dissociation (YOL031C_co_translation_TC_sec_SSH1C_complex)
   2 H2O + 2 GTP + YOL031C_translocate_2 => H+ + 2 phosphate + 2 GDP + YOL031C_translocate_3  (cytoplasm)

19848. YOL031C_ERNG_NG_OSTC_complex ER N-glycosylation (YOL031C_ERNG_NG_sec_OSTC_complex)
   6 Glucose(3)Mannose(9)GlucoseNAc(2)-PP-dolichol + YOL031C => 6 dolichyl phosphate + YOL031C_G3M9  (endoplasmic reticulum)

19849. YOL031C_ERNG_FLI_NG_Cwh41p_complex ER Glycan trimming I (YOL031C_ERNG_FLI_NG_sec_Cwh41p_complex)
   6 H2O + YOL031C_G3M9 => 6 D-glucose + YOL031C_G2M9  (endoplasmic reticulum)

19850. YOL031C_ERNG_FLII_NG_Rot2p_complex ER Glycan trimming II (YOL031C_ERNG_FLII_NG_sec_Rot2p_complex)
   6 H2O + YOL031C_G2M9 => 6 D-glucose + YOL031C_G1M9  (endoplasmic reticulum)

19851. YOL031C_ERNG_FLIII_NG_Rot2p_complex ER Glycan trimming III (YOL031C_ERNG_FLIII_NG_sec_Rot2p_complex)
   6 H2O + YOL031C_G1M9 => 6 D-glucose + YOL031C_M9  (endoplasmic reticulum)

19852. YOL031C_ERNG_FLIV_NG_Mns1p_complex ER demanosylation I (YOL031C_ERNG_FLIV_NG_sec_Mns1p_complex)
   6 H2O + YOL031C_M9 => 6 D-mannose + YOL031C_M8  (endoplasmic reticulum)

19853. YOL031C_M8_s_COPII_normal_ERGL1A_sec_Sec12p_Sar1p_Sec23p_Sec24p_Erv29p_Bet1p_Bos1p_complex Pre budding complex forming for soluble proteins (YOL031C_COPII_normal_ERGL1A_sec_Sec12p_Sar1p_Sec23p_Sec24p_Erv29p_Bet1p_Bos1p_complex)
   H2O + GTP + YOL031C_M8 => H+ + phosphate + GDP + YOL031C_M8_COP_coated  (endoplasmic reticulum)

19854. YOL031C M9 ERAD misfold sec Kar2p complex (YOL031C_misfold_ERAD_sec_Kar2p_complex)
   11 H2O + 11 ATP + YOL031C_M9 => 11 H+ + 11 phosphate + 11 ADP + YOL031C_M9_misf  (endoplasmic reticulum)

19855. YOL031C M9 ERAD2B (YOL031C_ERAD2B)
   YOL031C_M9_misf => YOL031C_M9_misf_G1  (endoplasmic reticulum)

19856. YOL031C_M9_ER demanosylation_s_ERAD3A_sec_Mns1p_complex (YOL031C_ERAD3A_sec_Mns1p_complex)
   6 H2O + YOL031C_M9_misf_G1 => 6 D-mannose + YOL031C_M9_misf_G2  (endoplasmic reticulum)

19857. YOL031C_M9_ERNG_FL_NG_Htm1p_Pdi1P complex ER demanosylation (YOL031C_ERAD4A_sec_Mnl1p_Pdi1p_complex)
   6 H2O + YOL031C_M9_misf_G2 => 6 D-mannose + YOL031C_M9_misf_G3  (endoplasmic reticulum)

19858. YOL031C M9 GPImisfoldII (YOL031C_ERAD5B)
   YOL031C_M9_misf_G3 => YOL031C_M9_misf_G4  (endoplasmic reticulum)

19859. YOL031C_M9_Survaliancecplx formation of misfoled protein_Yos9p_Hrd3p_Hrd1p_Usa1p_Der1p (YOL031C_ERADL_sec_Cue1p_Ubc6p_Ubc7p_Yos9p_Hrd1p_Hrd3p_Der1p_Usa1p_complex)
   YOL031C_M9_misf_G4 => YOL031C_M9_misf_G5  (endoplasmic reticulum)

19860. YOL031C M9 cycle accumulation (YOL031C_cycle_accumulation)
   YOL031C_M9_misf => YOL031C_M9_misf2  (endoplasmic reticulum)

19861. YOL031C M9 cycle accumulation sec acc kar2p complex (YOL031C_cycle_accumulation_sec_acc_Kar2p_complex)
   110 H2O + 110 ATP + YOL031C_M9_misf2 => 110 H+ + 110 phosphate + 110 ADP + YOL031C_M9_misfolding_acc  (endoplasmic reticulum)

19862. YOL111C folding into c (YOL111C_folding_c)
   YOL111C_peptide => YOL111C_folding  (cytoplasm)

19863. YOL111C Misfolding (YOL111C_misfold_c)
   YOL111C_folding => YOL111C_misfolding  (cytoplasm)

19864. YOL111C Misfolding (YOL111C_degradation_misfolding_c)
   YOL111C_misfolding => YOL111C_subunit  (cytoplasm)

19865. r_YOL111C_subunit_degradation
   275 H2O + 275 ATP + YOL111C_subunit => 275 H+ + 275 phosphate + 14 L-glutamate + 4 L-methionine + 15 L-alanine + 12 L-glutamine + 275 ADP + 10 L-aspartate + 5 L-glycine + 3 L-arginine + 10 L-asparagine + 17 L-serine + 7 L-histidine + 11 L-isoleucine + 17 L-proline + 15 L-threonine + 2 L-tryptophan + 3 L-tyrosine + 26 L-leucine + 26 L-lysine + 6 L-phenylalanine + 10 L-valine  (cytoplasm)

19866. YOR007C folding into c (YOR007C_folding_c)
   YOR007C_peptide => YOR007C_folding  (cytoplasm)

19867. YOR007C Misfolding (YOR007C_misfold_c)
   YOR007C_folding => YOR007C_misfolding  (cytoplasm)

19868. YOR007C Misfolding (YOR007C_degradation_misfolding_c)
   YOR007C_misfolding => YOR007C_subunit  (cytoplasm)

19869. r_YOR007C_subunit_degradation
   449 H2O + 449 ATP + YOR007C_subunit => 449 H+ + 449 phosphate + 31 L-glutamate + 16 L-methionine + 45 L-alanine + 16 L-glutamine + 449 ADP + 24 L-aspartate + 28 L-glycine + 9 L-arginine + 24 L-asparagine + 29 L-serine + L-cysteine + 2 L-histidine + 17 L-isoleucine + 13 L-proline + 8 L-threonine + 11 L-tyrosine + 25 L-leucine + 28 L-lysine + 8 L-phenylalanine + 12 L-valine  (cytoplasm)

19870. YOR036W_Post_translation_PSTA_sec_RAC_complex
   YOR036W_peptide => YOR036W_translocate_1  (cytoplasm)

19871. YOR036W_Post_translation_PSTA_sec_Ssa1_Ydj1_Snl1_complex
   H2O + ATP + YOR036W_translocate_1 => H+ + phosphate + ADP + YOR036W_translocate_2  (cytoplasm)

19872. YOR036W_Post_translation_PSTA_sec_SEC61SEC63C_complex
   YOR036W_translocate_2 => YOR036W_translocate_3  (cytoplasm)

19873. YOR069W_Post_translation_PSTA_sec_RAC_complex
   YOR069W_peptide => YOR069W_translocate_1  (cytoplasm)

19874. YOR069W_Post_translation_PSTA_sec_Ssa1_Ydj1_Snl1_complex
   H2O + ATP + YOR069W_translocate_1 => H+ + phosphate + ADP + YOR069W_translocate_2  (cytoplasm)

19875. YOR069W_Post_translation_PSTA_sec_SEC61SEC63C_complex
   YOR069W_translocate_2 => YOR069W_translocate_3  (cytoplasm)

19876. YOR085W signal peptide recognition (YOR085W_co_translation_TC_sec_SRPC_complex)
   YOR085W_peptide => YOR085W_translocate_1  (cytoplasm)

19877. YOR085W signal peptide recognition (YOR085W_co_translation_TC_sec_SRC_complex)
   YOR085W_translocate_1 => YOR085W_translocate_2  (cytoplasm)

19878. Biding of YOR085W-SRPC-SRC to the translocator SEC61C SRCPC and SRC dissociation (YOR085W_co_translation_TC_sec_SEC61C_complex)
   2 H2O + 2 GTP + YOR085W_translocate_2 => H+ + 2 phosphate + 2 GDP + YOR085W_translocate_3  (cytoplasm)

19879. Biding of YOR085W-SRPC-SRC to the translocator SEC61C alternative SRCPC and SRC dissociation (YOR085W_co_translation_TC_sec_SSH1C_complex)
   2 H2O + 2 GTP + YOR085W_translocate_2 => H+ + 2 phosphate + 2 GDP + YOR085W_translocate_3  (cytoplasm)

19880. YOR103C_Post_translation_PSTA_sec_RAC_complex
   YOR103C_peptide => YOR103C_translocate_1  (cytoplasm)

19881. YOR103C_Post_translation_PSTA_sec_Ssa1_Ydj1_Snl1_complex
   H2O + ATP + YOR103C_translocate_1 => H+ + phosphate + ADP + YOR103C_translocate_2  (cytoplasm)

19882. YOR103C_Post_translation_PSTA_sec_SEC61SEC63C_complex
   YOR103C_translocate_2 => YOR103C_translocate_3  (cytoplasm)

19883. YOR106W_Post_translation_PSTA_sec_RAC_complex
   YOR106W_peptide => YOR106W_translocate_1  (cytoplasm)

19884. YOR106W_Post_translation_PSTA_sec_Ssa1_Ydj1_Snl1_complex
   H2O + ATP + YOR106W_translocate_1 => H+ + phosphate + ADP + YOR106W_translocate_2  (cytoplasm)

19885. YOR106W_Post_translation_PSTA_sec_SEC61SEC63C_complex
   YOR106W_translocate_2 => YOR106W_translocate_3  (cytoplasm)

19886. YOR115C_Post_translation_PSTA_sec_RAC_complex
   YOR115C_peptide => YOR115C_translocate_1  (cytoplasm)

19887. YOR115C_Post_translation_PSTA_sec_Ssa1_Ydj1_Snl1_complex
   H2O + ATP + YOR115C_translocate_1 => H+ + phosphate + ADP + YOR115C_translocate_2  (cytoplasm)

19888. YOR115C_Post_translation_PSTA_sec_SEC61SEC63C_complex
   YOR115C_translocate_2 => YOR115C_translocate_3  (cytoplasm)

19889. YOR164C folding into c (YOR164C_folding_c)
   YOR164C_peptide => YOR164C_folding  (cytoplasm)

19890. YOR164C Misfolding (YOR164C_misfold_c)
   YOR164C_folding => YOR164C_misfolding  (cytoplasm)

19891. YOR164C Misfolding (YOR164C_degradation_misfolding_c)
   YOR164C_misfolding => YOR164C_subunit  (cytoplasm)

19892. r_YOR164C_subunit_degradation
   405 H2O + 405 ATP + YOR164C_subunit => 405 H+ + 405 phosphate + 24 L-glutamate + 7 L-methionine + 18 L-alanine + 12 L-glutamine + 405 ADP + 22 L-aspartate + 15 L-glycine + 9 L-arginine + 15 L-asparagine + 23 L-serine + 2 L-cysteine + 7 L-histidine + 20 L-isoleucine + 6 L-proline + 11 L-threonine + 3 L-tryptophan + 19 L-tyrosine + 36 L-leucine + 24 L-lysine + 24 L-phenylalanine + 16 L-valine  (cytoplasm)

19893. YOR254C signal peptide recognition (YOR254C_co_translation_TC_sec_SRPC_complex)
   YOR254C_peptide => YOR254C_translocate_1  (cytoplasm)

19894. YOR254C signal peptide recognition (YOR254C_co_translation_TC_sec_SRC_complex)
   YOR254C_translocate_1 => YOR254C_translocate_2  (cytoplasm)

19895. Biding of YOR254C-SRPC-SRC to the translocator SEC61C SRCPC and SRC dissociation (YOR254C_co_translation_TC_sec_SEC61C_complex)
   2 H2O + 2 GTP + YOR254C_translocate_2 => H+ + 2 phosphate + 2 GDP + YOR254C_translocate_3  (cytoplasm)

19896. Biding of YOR254C-SRPC-SRC to the translocator SEC61C alternative SRCPC and SRC dissociation (YOR254C_co_translation_TC_sec_SSH1C_complex)
   2 H2O + 2 GTP + YOR254C_translocate_2 => H+ + 2 phosphate + 2 GDP + YOR254C_translocate_3  (cytoplasm)

19897. YPL010W_Post_translation_PSTA_sec_RAC_complex
   YPL010W_peptide => YPL010W_translocate_1  (cytoplasm)

19898. YPL010W_Post_translation_PSTA_sec_Ssa1_Ydj1_Snl1_complex
   H2O + ATP + YPL010W_translocate_1 => H+ + phosphate + ADP + YPL010W_translocate_2  (cytoplasm)

19899. YPL010W_Post_translation_PSTA_sec_SEC61SEC63C_complex
   YPL010W_translocate_2 => YPL010W_translocate_3  (cytoplasm)

19900. YPL050C signal peptide recognition (YPL050C_co_translation_TC_sec_SRPC_complex)
   YPL050C_peptide => YPL050C_translocate_1  (cytoplasm)

19901. YPL050C signal peptide recognition (YPL050C_co_translation_TC_sec_SRC_complex)
   YPL050C_translocate_1 => YPL050C_translocate_2  (cytoplasm)

19902. Biding of YPL050C-SRPC-SRC to the translocator SEC61C SRCPC and SRC dissociation (YPL050C_co_translation_TC_sec_SEC61C_complex)
   2 H2O + 2 GTP + YPL050C_translocate_2 => H+ + 2 phosphate + 2 GDP + YPL050C_translocate_3  (cytoplasm)

19903. Biding of YPL050C-SRPC-SRC to the translocator SEC61C alternative SRCPC and SRC dissociation (YPL050C_co_translation_TC_sec_SSH1C_complex)
   2 H2O + 2 GTP + YPL050C_translocate_2 => H+ + 2 phosphate + 2 GDP + YPL050C_translocate_3  (cytoplasm)

19904. YPL085W_Post_translation_PSTA_sec_RAC_complex
   YPL085W_peptide => YPL085W_translocate_1  (cytoplasm)

19905. YPL085W_Post_translation_PSTA_sec_Ssa1_Ydj1_Snl1_complex
   H2O + ATP + YPL085W_translocate_1 => H+ + phosphate + ADP + YPL085W_translocate_2  (cytoplasm)

19906. YPL085W_Post_translation_PSTA_sec_SEC61SEC63C_complex
   YPL085W_translocate_2 => YPL085W_translocate_3  (cytoplasm)

19907. YPL094C_Post_translation_PSTA_sec_RAC_complex
   YPL094C_peptide => YPL094C_translocate_1  (cytoplasm)

19908. YPL094C_Post_translation_PSTA_sec_Ssa1_Ydj1_Snl1_complex
   H2O + ATP + YPL094C_translocate_1 => H+ + phosphate + ADP + YPL094C_translocate_2  (cytoplasm)

19909. YPL094C_Post_translation_PSTA_sec_SEC61SEC63C_complex
   YPL094C_translocate_2 => YPL094C_translocate_3  (cytoplasm)

19910. YPL096W folding into c (YPL096W_folding_c)
   YPL096W_peptide => YPL096W_folding  (cytoplasm)

19911. YPL096W Misfolding (YPL096W_misfold_c)
   YPL096W_folding => YPL096W_misfolding  (cytoplasm)

19912. YPL096W Misfolding (YPL096W_degradation_misfolding_c)
   YPL096W_misfolding => YPL096W_subunit  (cytoplasm)

19913. r_YPL096W_subunit_degradation
   471 H2O + 471 ATP + YPL096W_subunit => 471 H+ + 471 phosphate + 28 L-glutamate + 5 L-methionine + 12 L-alanine + 18 L-glutamine + 471 ADP + 25 L-aspartate + 21 L-glycine + 19 L-arginine + 26 L-asparagine + 24 L-serine + 14 L-cysteine + 7 L-histidine + 21 L-isoleucine + 9 L-proline + 13 L-threonine + 8 L-tryptophan + 17 L-tyrosine + 29 L-leucine + 31 L-lysine + 19 L-phenylalanine + 18 L-valine  (cytoplasm)

19914. YPL195W folding into c (YPL195W_folding_c)
   YPL195W_peptide => YPL195W_folding  (cytoplasm)

19915. YPL195W Misfolding (YPL195W_misfold_c)
   YPL195W_folding => YPL195W_misfolding  (cytoplasm)

19916. YPL195W Misfolding (YPL195W_degradation_misfolding_c)
   YPL195W_misfolding => YPL195W_subunit  (cytoplasm)

19917. r_YPL195W_subunit_degradation
   1211 H2O + 1211 ATP + YPL195W_subunit => 1211 H+ + 1211 phosphate + 87 L-glutamate + 23 L-methionine + 40 L-alanine + 31 L-glutamine + 1211 ADP + 70 L-aspartate + 25 L-glycine + 38 L-arginine + 59 L-asparagine + 82 L-serine + 12 L-cysteine + 7 L-histidine + 71 L-isoleucine + 30 L-proline + 38 L-threonine + 5 L-tryptophan + 23 L-tyrosine + 109 L-leucine + 85 L-lysine + 43 L-phenylalanine + 55 L-valine  (cytoplasm)

19918. YPL210C signal peptide recognition (YPL210C_co_translation_TC_sec_SRPC_complex)
   YPL210C_peptide => YPL210C_translocate_1  (cytoplasm)

19919. YPL210C signal peptide recognition (YPL210C_co_translation_TC_sec_SRC_complex)
   YPL210C_translocate_1 => YPL210C_translocate_2  (cytoplasm)

19920. Biding of YPL210C-SRPC-SRC to the translocator SEC61C SRCPC and SRC dissociation (YPL210C_co_translation_TC_sec_SEC61C_complex)
   2 H2O + 2 GTP + YPL210C_translocate_2 => H+ + 2 phosphate + 2 GDP + YPL210C_translocate_3  (cytoplasm)

19921. Biding of YPL210C-SRPC-SRC to the translocator SEC61C alternative SRCPC and SRC dissociation (YPL210C_co_translation_TC_sec_SSH1C_complex)
   2 H2O + 2 GTP + YPL210C_translocate_2 => H+ + 2 phosphate + 2 GDP + YPL210C_translocate_3  (cytoplasm)

19922. YPL218W signal peptide recognition (YPL218W_co_translation_TC_sec_SRPC_complex)
   YPL218W_peptide => YPL218W_translocate_1  (cytoplasm)

19923. YPL218W signal peptide recognition (YPL218W_co_translation_TC_sec_SRC_complex)
   YPL218W_translocate_1 => YPL218W_translocate_2  (cytoplasm)

19924. Biding of YPL218W-SRPC-SRC to the translocator SEC61C SRCPC and SRC dissociation (YPL218W_co_translation_TC_sec_SEC61C_complex)
   2 H2O + 2 GTP + YPL218W_translocate_2 => H+ + 2 phosphate + 2 GDP + YPL218W_translocate_3  (cytoplasm)

19925. Biding of YPL218W-SRPC-SRC to the translocator SEC61C alternative SRCPC and SRC dissociation (YPL218W_co_translation_TC_sec_SSH1C_complex)
   2 H2O + 2 GTP + YPL218W_translocate_2 => H+ + 2 phosphate + 2 GDP + YPL218W_translocate_3  (cytoplasm)

19926. YPL259C folding into c (YPL259C_folding_c)
   YPL259C_peptide => YPL259C_folding  (cytoplasm)

19927. YPL259C Misfolding (YPL259C_misfold_c)
   YPL259C_folding => YPL259C_misfolding  (cytoplasm)

19928. YPL259C Misfolding (YPL259C_degradation_misfolding_c)
   YPL259C_misfolding => YPL259C_subunit  (cytoplasm)

19929. r_YPL259C_subunit_degradation
   617 H2O + 617 ATP + YPL259C_subunit => 617 H+ + 617 phosphate + 27 L-glutamate + 10 L-methionine + 22 L-alanine + 15 L-glutamine + 617 ADP + 29 L-aspartate + 18 L-glycine + 17 L-arginine + 28 L-asparagine + 42 L-serine + 5 L-cysteine + 9 L-histidine + 43 L-isoleucine + 26 L-proline + 30 L-threonine + 4 L-tryptophan + 19 L-tyrosine + 43 L-leucine + 45 L-lysine + 17 L-phenylalanine + 27 L-valine  (cytoplasm)

19930. YPR029C_Post_translation_PSTA_sec_RAC_complex
   YPR029C_peptide => YPR029C_translocate_1  (cytoplasm)

19931. YPR029C_Post_translation_PSTA_sec_Ssa1_Ydj1_Snl1_complex
   H2O + ATP + YPR029C_translocate_1 => H+ + phosphate + ADP + YPR029C_translocate_2  (cytoplasm)

19932. YPR029C_Post_translation_PSTA_sec_SEC61SEC63C_complex
   YPR029C_translocate_2 => YPR029C_translocate_3  (cytoplasm)

19933. YPR037C signal peptide recognition (YPR037C_co_translation_TC_sec_SRPC_complex)
   YPR037C_peptide => YPR037C_translocate_1  (cytoplasm)

19934. YPR037C signal peptide recognition (YPR037C_co_translation_TC_sec_SRC_complex)
   YPR037C_translocate_1 => YPR037C_translocate_2  (cytoplasm)

19935. Biding of YPR037C-SRPC-SRC to the translocator SEC61C SRCPC and SRC dissociation (YPR037C_co_translation_TC_sec_SEC61C_complex)
   2 H2O + 2 GTP + YPR037C_translocate_2 => H+ + 2 phosphate + 2 GDP + YPR037C_translocate_3  (cytoplasm)

19936. Biding of YPR037C-SRPC-SRC to the translocator SEC61C alternative SRCPC and SRC dissociation (YPR037C_co_translation_TC_sec_SSH1C_complex)
   2 H2O + 2 GTP + YPR037C_translocate_2 => H+ + 2 phosphate + 2 GDP + YPR037C_translocate_3  (cytoplasm)

19937. YPR055W folding into c (YPR055W_folding_c)
   YPR055W_peptide => YPR055W_folding  (cytoplasm)

19938. YPR055W Misfolding (YPR055W_misfold_c)
   YPR055W_folding => YPR055W_misfolding  (cytoplasm)

19939. YPR055W Misfolding (YPR055W_degradation_misfolding_c)
   YPR055W_misfolding => YPR055W_subunit  (cytoplasm)

19940. r_YPR055W_subunit_degradation
   1384 H2O + 1384 ATP + YPR055W_subunit => 1384 H+ + 1384 phosphate + 77 L-glutamate + 24 L-methionine + 42 L-alanine + 48 L-glutamine + 1384 ADP + 51 L-aspartate + 35 L-glycine + 34 L-arginine + 105 L-asparagine + 95 L-serine + 7 L-cysteine + 24 L-histidine + 94 L-isoleucine + 33 L-proline + 52 L-threonine + 8 L-tryptophan + 27 L-tyrosine + 134 L-leucine + 85 L-lysine + 54 L-phenylalanine + 37 L-valine  (cytoplasm)

19941. YPR088C folding into c (YPR088C_folding_c)
   YPR088C_peptide => YPR088C_folding  (cytoplasm)

19942. YPR088C Misfolding (YPR088C_misfold_c)
   YPR088C_folding => YPR088C_misfolding  (cytoplasm)

19943. YPR088C Misfolding (YPR088C_degradation_misfolding_c)
   YPR088C_misfolding => YPR088C_subunit  (cytoplasm)

19944. r_YPR088C_subunit_degradation
   703 H2O + 703 ATP + YPR088C_subunit => 703 H+ + 703 phosphate + 35 L-glutamate + 50 L-methionine + 37 L-alanine + 40 L-glutamine + 703 ADP + 22 L-aspartate + 47 L-glycine + 16 L-arginine + 28 L-asparagine + 33 L-serine + 4 L-cysteine + 5 L-histidine + 35 L-isoleucine + 23 L-proline + 33 L-threonine + 5 L-tyrosine + 32 L-leucine + 46 L-lysine + 23 L-phenylalanine + 28 L-valine  (cytoplasm)

19945. YPR173C_Post_translation_PSTA_sec_RAC_complex
   YPR173C_peptide => YPR173C_translocate_1  (cytoplasm)

19946. YPR173C_Post_translation_PSTA_sec_Ssa1_Ydj1_Snl1_complex
   H2O + ATP + YPR173C_translocate_1 => H+ + phosphate + ADP + YPR173C_translocate_2  (cytoplasm)

19947. YPR173C_Post_translation_PSTA_sec_SEC61SEC63C_complex
   YPR173C_translocate_2 => YPR173C_translocate_3  (cytoplasm)

19948. YPR181C folding into c (YPR181C_folding_c)
   YPR181C_peptide => YPR181C_folding  (cytoplasm)

19949. YPR181C Misfolding (YPR181C_misfold_c)
   YPR181C_folding => YPR181C_misfolding  (cytoplasm)

19950. YPR181C Misfolding (YPR181C_degradation_misfolding_c)
   YPR181C_misfolding => YPR181C_subunit  (cytoplasm)

19951. r_YPR181C_subunit_degradation
   998 H2O + 998 ATP + YPR181C_subunit => 998 H+ + 998 phosphate + 35 L-glutamate + 17 L-methionine + 62 L-alanine + 37 L-glutamine + 998 ADP + 46 L-aspartate + 38 L-glycine + 30 L-arginine + 46 L-asparagine + 62 L-serine + 11 L-cysteine + 18 L-histidine + 44 L-isoleucine + 48 L-proline + 52 L-threonine + 6 L-tryptophan + 28 L-tyrosine + 79 L-leucine + 31 L-lysine + 39 L-phenylalanine + 40 L-valine  (cytoplasm)

19952. r_YAL005C_peptide_translation
   2574 H2O + 1287 ATP + 1287 GTP + 60 Ala-tRNA(Ala) + 26 Arg-tRNA(Arg) + 32 Asn-tRNA(Asn) + 49 Asp-tRNA(Asp) + 3 Cys-tRNA(Cys) + 23 Gln-tRNA(Gln) + 51 Glu-tRNA(Glu) + 50 Gly-tRNA(Gly) + 5 His-tRNA(His) + 40 Ile-tRNA(Ile) + 48 Leu-tRNA(Leu) + 53 Lys-tRNA(Lys) + 9 Met-tRNA(Met) + 28 Phe-tRNA(Phe) + 28 Pro-tRNA(Pro) + 41 Ser-tRNA(Ser) + 45 Thr-tRNA(Thr) + Trp-tRNA(Trp) + 10 Tyr-tRNA(Tyr) + 41 Val-tRNA(Val) => 2574 H+ + 2574 phosphate + 1287 ADP + 1287 GDP + 60 tRNA(Ala) + 26 tRNA(Arg) + 32 tRNA(Asn) + 49 tRNA(Asp) + 3 tRNA(Cys) + 23 tRNA(Gln) + 51 tRNA(Glu) + 50 tRNA(Gly) + 5 tRNA(His) + 40 tRNA(Ile) + 48 tRNA(Leu) + 53 tRNA(Lys) + 9 tRNA(Met) + 28 tRNA(Phe) + 28 tRNA(Pro) + 41 tRNA(Ser) + 45 tRNA(Thr) + tRNA(Trp) + 10 tRNA(Tyr) + 41 tRNA(Val) + YAL005C_peptide  (cytoplasm)

19953. r_YAL007C_peptide_translation
   866 H2O + 433 ATP + 433 GTP + 16 Ala-tRNA(Ala) + 6 Arg-tRNA(Arg) + 14 Asn-tRNA(Asn) + 12 Asp-tRNA(Asp) + 2 Cys-tRNA(Cys) + 5 Gln-tRNA(Gln) + 13 Glu-tRNA(Glu) + 8 Gly-tRNA(Gly) + His-tRNA(His) + 22 Ile-tRNA(Ile) + 22 Leu-tRNA(Leu) + 14 Lys-tRNA(Lys) + 4 Met-tRNA(Met) + 11 Phe-tRNA(Phe) + 4 Pro-tRNA(Pro) + 19 Ser-tRNA(Ser) + 16 Thr-tRNA(Thr) + 2 Trp-tRNA(Trp) + 9 Tyr-tRNA(Tyr) + 16 Val-tRNA(Val) => 866 H+ + 866 phosphate + 433 ADP + 433 GDP + 16 tRNA(Ala) + 6 tRNA(Arg) + 14 tRNA(Asn) + 12 tRNA(Asp) + 2 tRNA(Cys) + 5 tRNA(Gln) + 13 tRNA(Glu) + 8 tRNA(Gly) + tRNA(His) + 22 tRNA(Ile) + 22 tRNA(Leu) + 14 tRNA(Lys) + 4 tRNA(Met) + 11 tRNA(Phe) + 4 tRNA(Pro) + 19 tRNA(Ser) + 16 tRNA(Thr) + 2 tRNA(Trp) + 9 tRNA(Tyr) + 16 tRNA(Val) + YAL007C_peptide  (cytoplasm)

19954. r_YAR002C_A_peptide_translation
   882 H2O + 441 ATP + 441 GTP + 19 Ala-tRNA(Ala) + 8 Arg-tRNA(Arg) + 5 Asn-tRNA(Asn) + 15 Asp-tRNA(Asp) + 5 Cys-tRNA(Cys) + 14 Gln-tRNA(Gln) + 12 Glu-tRNA(Glu) + 14 Gly-tRNA(Gly) + 6 His-tRNA(His) + 15 Ile-tRNA(Ile) + 22 Leu-tRNA(Leu) + 19 Lys-tRNA(Lys) + 5 Met-tRNA(Met) + 11 Phe-tRNA(Phe) + 2 Pro-tRNA(Pro) + 12 Ser-tRNA(Ser) + 11 Thr-tRNA(Thr) + 4 Trp-tRNA(Trp) + 6 Tyr-tRNA(Tyr) + 15 Val-tRNA(Val) => 882 H+ + 882 phosphate + 441 ADP + 441 GDP + 19 tRNA(Ala) + 8 tRNA(Arg) + 5 tRNA(Asn) + 15 tRNA(Asp) + 5 tRNA(Cys) + 14 tRNA(Gln) + 12 tRNA(Glu) + 14 tRNA(Gly) + 6 tRNA(His) + 15 tRNA(Ile) + 22 tRNA(Leu) + 19 tRNA(Lys) + 5 tRNA(Met) + 11 tRNA(Phe) + 2 tRNA(Pro) + 12 tRNA(Ser) + 11 tRNA(Thr) + 4 tRNA(Trp) + 6 tRNA(Tyr) + 15 tRNA(Val) + YAR002C_A_peptide  (cytoplasm)

19955. r_YBL040C_peptide_translation
   882 H2O + 441 ATP + 441 GTP + 11 Ala-tRNA(Ala) + 8 Arg-tRNA(Arg) + 6 Asn-tRNA(Asn) + 6 Asp-tRNA(Asp) + 5 Gln-tRNA(Gln) + 5 Glu-tRNA(Glu) + 10 Gly-tRNA(Gly) + 8 His-tRNA(His) + 21 Ile-tRNA(Ile) + 33 Leu-tRNA(Leu) + 15 Lys-tRNA(Lys) + 8 Met-tRNA(Met) + 18 Phe-tRNA(Phe) + 4 Pro-tRNA(Pro) + 15 Ser-tRNA(Ser) + 17 Thr-tRNA(Thr) + 5 Trp-tRNA(Trp) + 15 Tyr-tRNA(Tyr) + 10 Val-tRNA(Val) => 882 H+ + 882 phosphate + 441 ADP + 441 GDP + 11 tRNA(Ala) + 8 tRNA(Arg) + 6 tRNA(Asn) + 6 tRNA(Asp) + 5 tRNA(Gln) + 5 tRNA(Glu) + 10 tRNA(Gly) + 8 tRNA(His) + 21 tRNA(Ile) + 33 tRNA(Leu) + 15 tRNA(Lys) + 8 tRNA(Met) + 18 tRNA(Phe) + 4 tRNA(Pro) + 15 tRNA(Ser) + 17 tRNA(Thr) + 5 tRNA(Trp) + 15 tRNA(Tyr) + 10 tRNA(Val) + YBL040C_peptide  (cytoplasm)

19956. r_YBL050W_peptide_translation
   1174 H2O + 587 ATP + 587 GTP + 30 Ala-tRNA(Ala) + 10 Arg-tRNA(Arg) + 15 Asn-tRNA(Asn) + 24 Asp-tRNA(Asp) + 7 Cys-tRNA(Cys) + 15 Gln-tRNA(Gln) + 24 Glu-tRNA(Glu) + 17 Gly-tRNA(Gly) + 3 His-tRNA(His) + 14 Ile-tRNA(Ile) + 30 Leu-tRNA(Leu) + 27 Lys-tRNA(Lys) + 5 Met-tRNA(Met) + 15 Phe-tRNA(Phe) + 3 Pro-tRNA(Pro) + 25 Ser-tRNA(Ser) + 6 Thr-tRNA(Thr) + 3 Trp-tRNA(Trp) + 11 Tyr-tRNA(Tyr) + 9 Val-tRNA(Val) => 1174 H+ + 1174 phosphate + 587 ADP + 587 GDP + 30 tRNA(Ala) + 10 tRNA(Arg) + 15 tRNA(Asn) + 24 tRNA(Asp) + 7 tRNA(Cys) + 15 tRNA(Gln) + 24 tRNA(Glu) + 17 tRNA(Gly) + 3 tRNA(His) + 14 tRNA(Ile) + 30 tRNA(Leu) + 27 tRNA(Lys) + 5 tRNA(Met) + 15 tRNA(Phe) + 3 tRNA(Pro) + 25 tRNA(Ser) + 6 tRNA(Thr) + 3 tRNA(Trp) + 11 tRNA(Tyr) + 9 tRNA(Val) + YBL050W_peptide  (cytoplasm)

19957. r_YBR015C_peptide_translation
   2394 H2O + 1197 ATP + 1197 GTP + 34 Ala-tRNA(Ala) + 17 Arg-tRNA(Arg) + 35 Asn-tRNA(Asn) + 48 Asp-tRNA(Asp) + 7 Cys-tRNA(Cys) + 9 Gln-tRNA(Gln) + 34 Glu-tRNA(Glu) + 35 Gly-tRNA(Gly) + 11 His-tRNA(His) + 29 Ile-tRNA(Ile) + 60 Leu-tRNA(Leu) + 57 Lys-tRNA(Lys) + 11 Met-tRNA(Met) + 34 Phe-tRNA(Phe) + 25 Pro-tRNA(Pro) + 43 Ser-tRNA(Ser) + 36 Thr-tRNA(Thr) + 4 Trp-tRNA(Trp) + 36 Tyr-tRNA(Tyr) + 33 Val-tRNA(Val) => 2394 H+ + 2394 phosphate + 1197 ADP + 1197 GDP + 34 tRNA(Ala) + 17 tRNA(Arg) + 35 tRNA(Asn) + 48 tRNA(Asp) + 7 tRNA(Cys) + 9 tRNA(Gln) + 34 tRNA(Glu) + 35 tRNA(Gly) + 11 tRNA(His) + 29 tRNA(Ile) + 60 tRNA(Leu) + 57 tRNA(Lys) + 11 tRNA(Met) + 34 tRNA(Phe) + 25 tRNA(Pro) + 43 tRNA(Ser) + 36 tRNA(Thr) + 4 tRNA(Trp) + 36 tRNA(Tyr) + 33 tRNA(Val) + YBR015C_peptide  (cytoplasm)

19958. r_YBR102C_peptide_translation
   3018 H2O + 1509 ATP + 1509 GTP + 34 Ala-tRNA(Ala) + 43 Arg-tRNA(Arg) + 66 Asn-tRNA(Asn) + 53 Asp-tRNA(Asp) + 6 Cys-tRNA(Cys) + 37 Gln-tRNA(Gln) + 46 Glu-tRNA(Glu) + 22 Gly-tRNA(Gly) + 11 His-tRNA(His) + 45 Ile-tRNA(Ile) + 83 Leu-tRNA(Leu) + 58 Lys-tRNA(Lys) + 21 Met-tRNA(Met) + 27 Phe-tRNA(Phe) + 31 Pro-tRNA(Pro) + 81 Ser-tRNA(Ser) + 38 Thr-tRNA(Thr) + 4 Trp-tRNA(Trp) + 12 Tyr-tRNA(Tyr) + 36 Val-tRNA(Val) => 3018 H+ + 3018 phosphate + 1509 ADP + 1509 GDP + 34 tRNA(Ala) + 43 tRNA(Arg) + 66 tRNA(Asn) + 53 tRNA(Asp) + 6 tRNA(Cys) + 37 tRNA(Gln) + 46 tRNA(Glu) + 22 tRNA(Gly) + 11 tRNA(His) + 45 tRNA(Ile) + 83 tRNA(Leu) + 58 tRNA(Lys) + 21 tRNA(Met) + 27 tRNA(Phe) + 31 tRNA(Pro) + 81 tRNA(Ser) + 38 tRNA(Thr) + 4 tRNA(Trp) + 12 tRNA(Tyr) + 36 tRNA(Val) + YBR102C_peptide  (cytoplasm)

19959. r_YBR170C_peptide_translation
   2326 H2O + 1163 ATP + 1163 GTP + 25 Ala-tRNA(Ala) + 22 Arg-tRNA(Arg) + 30 Asn-tRNA(Asn) + 34 Asp-tRNA(Asp) + 10 Cys-tRNA(Cys) + 27 Gln-tRNA(Gln) + 47 Glu-tRNA(Glu) + 39 Gly-tRNA(Gly) + 18 His-tRNA(His) + 36 Ile-tRNA(Ile) + 48 Leu-tRNA(Leu) + 40 Lys-tRNA(Lys) + 17 Met-tRNA(Met) + 25 Phe-tRNA(Phe) + 24 Pro-tRNA(Pro) + 52 Ser-tRNA(Ser) + 25 Thr-tRNA(Thr) + 7 Trp-tRNA(Trp) + 22 Tyr-tRNA(Tyr) + 33 Val-tRNA(Val) => 2326 H+ + 2326 phosphate + 1163 ADP + 1163 GDP + 25 tRNA(Ala) + 22 tRNA(Arg) + 30 tRNA(Asn) + 34 tRNA(Asp) + 10 tRNA(Cys) + 27 tRNA(Gln) + 47 tRNA(Glu) + 39 tRNA(Gly) + 18 tRNA(His) + 36 tRNA(Ile) + 48 tRNA(Leu) + 40 tRNA(Lys) + 17 tRNA(Met) + 25 tRNA(Phe) + 24 tRNA(Pro) + 52 tRNA(Ser) + 25 tRNA(Thr) + 7 tRNA(Trp) + 22 tRNA(Tyr) + 33 tRNA(Val) + YBR170C_peptide  (cytoplasm)

19960. r_YBR171W_peptide_translation
   830 H2O + 415 ATP + 415 GTP + 9 Ala-tRNA(Ala) + 10 Arg-tRNA(Arg) + 12 Asn-tRNA(Asn) + 6 Asp-tRNA(Asp) + 3 Cys-tRNA(Cys) + 9 Gln-tRNA(Gln) + 25 Glu-tRNA(Glu) + 6 Gly-tRNA(Gly) + 2 His-tRNA(His) + 15 Ile-tRNA(Ile) + 21 Leu-tRNA(Leu) + 21 Lys-tRNA(Lys) + 5 Met-tRNA(Met) + 12 Phe-tRNA(Phe) + 5 Pro-tRNA(Pro) + 15 Ser-tRNA(Ser) + 7 Thr-tRNA(Thr) + 3 Trp-tRNA(Trp) + 7 Tyr-tRNA(Tyr) + 14 Val-tRNA(Val) => 830 H+ + 830 phosphate + 415 ADP + 415 GDP + 9 tRNA(Ala) + 10 tRNA(Arg) + 12 tRNA(Asn) + 6 tRNA(Asp) + 3 tRNA(Cys) + 9 tRNA(Gln) + 25 tRNA(Glu) + 6 tRNA(Gly) + 2 tRNA(His) + 15 tRNA(Ile) + 21 tRNA(Leu) + 21 tRNA(Lys) + 5 tRNA(Met) + 12 tRNA(Phe) + 5 tRNA(Pro) + 15 tRNA(Ser) + 7 tRNA(Thr) + 3 tRNA(Trp) + 7 tRNA(Tyr) + 14 tRNA(Val) + YBR171W_peptide  (cytoplasm)

19961. r_YBR201W_peptide_translation
   850 H2O + 425 ATP + 425 GTP + 8 Ala-tRNA(Ala) + 8 Arg-tRNA(Arg) + 13 Asn-tRNA(Asn) + 10 Asp-tRNA(Asp) + 3 Cys-tRNA(Cys) + 3 Gln-tRNA(Gln) + 6 Glu-tRNA(Glu) + 13 Gly-tRNA(Gly) + 3 His-tRNA(His) + 21 Ile-tRNA(Ile) + 26 Leu-tRNA(Leu) + 10 Lys-tRNA(Lys) + 10 Met-tRNA(Met) + 13 Phe-tRNA(Phe) + 8 Pro-tRNA(Pro) + 14 Ser-tRNA(Ser) + 7 Thr-tRNA(Thr) + 5 Trp-tRNA(Trp) + 14 Tyr-tRNA(Tyr) + 17 Val-tRNA(Val) => 850 H+ + 850 phosphate + 425 ADP + 425 GDP + 8 tRNA(Ala) + 8 tRNA(Arg) + 13 tRNA(Asn) + 10 tRNA(Asp) + 3 tRNA(Cys) + 3 tRNA(Gln) + 6 tRNA(Glu) + 13 tRNA(Gly) + 3 tRNA(His) + 21 tRNA(Ile) + 26 tRNA(Leu) + 10 tRNA(Lys) + 10 tRNA(Met) + 13 tRNA(Phe) + 8 tRNA(Pro) + 14 tRNA(Ser) + 7 tRNA(Thr) + 5 tRNA(Trp) + 14 tRNA(Tyr) + 17 tRNA(Val) + YBR201W_peptide  (cytoplasm)

19962. r_YBR254C_peptide_translation
   706 H2O + 353 ATP + 353 GTP + 9 Ala-tRNA(Ala) + 7 Arg-tRNA(Arg) + 17 Asn-tRNA(Asn) + 10 Asp-tRNA(Asp) + Cys-tRNA(Cys) + 7 Gln-tRNA(Gln) + 7 Glu-tRNA(Glu) + 14 Gly-tRNA(Gly) + 5 His-tRNA(His) + 12 Ile-tRNA(Ile) + 13 Leu-tRNA(Leu) + 9 Lys-tRNA(Lys) + 6 Met-tRNA(Met) + 10 Phe-tRNA(Phe) + 9 Pro-tRNA(Pro) + 13 Ser-tRNA(Ser) + 7 Thr-tRNA(Thr) + Trp-tRNA(Trp) + 9 Tyr-tRNA(Tyr) + 10 Val-tRNA(Val) => 706 H+ + 706 phosphate + 353 ADP + 353 GDP + 9 tRNA(Ala) + 7 tRNA(Arg) + 17 tRNA(Asn) + 10 tRNA(Asp) + tRNA(Cys) + 7 tRNA(Gln) + 7 tRNA(Glu) + 14 tRNA(Gly) + 5 tRNA(His) + 12 tRNA(Ile) + 13 tRNA(Leu) + 9 tRNA(Lys) + 6 tRNA(Met) + 10 tRNA(Phe) + 9 tRNA(Pro) + 13 tRNA(Ser) + 7 tRNA(Thr) + tRNA(Trp) + 9 tRNA(Tyr) + 10 tRNA(Val) + YBR254C_peptide  (cytoplasm)